AGORA 1.03 Faecalibacterium prausnitzii SL3/3: Heme synthesis
Organism: Faecalibacterium prausnitzii SL3/3
7 reactions and 1 gene.

1. Ferrochelatase, Cytosol
   Fe2+ + Protoporphyrin => 2 proton + Protoheme  (cytosol)

2. glutamate-1-semialdehyde aminotransferase, EC 5.4.3.8
   L-Glutamate 1-semialdehyde <=> 5-Amino-4-oxopentanoate  (cytosol)

3. Porphobilinogen Synthase, EC 4.2.1.24
   2 5-Amino-4-oxopentanoate => 2 Water + proton + Porphobilinogen  (cytosol)

4. Hydroxymethylbilane Synthase, EC 2.5.1.61, 4.3.1.8
   Water + 4 Porphobilinogen => Hydroxymethylbilane + 4 Ammonium  (cytosol)

5. Uroporphyrinogen-Iii Synthase, EC 4.2.1.75
   Hydroxymethylbilane => Water + Uroporphyrinogen III  (cytosol)

6. Uroporphyrinogen Decarboxylase (Uroporphyrinogen Iii), EC 4.1.1.37
   4 proton + Uroporphyrinogen III => 4 carbon dioxide + Coproporphyrinogen III  (cytosol)

7. Coproporphyrinogen Oxidase (O2 Required), EC 1.3.3.3
   Coproporphyrinogen III + 2 proton + O2 => 2 carbon dioxide + 2 Water + Protoporphyrinogen IX  (cytosol)
   Genes: g.2830.peg.754